One subsystem of blankName (saracardoso/Metabolic_Models), a genome-scale metabolic model of Homo sapiens: 4034 reactions and 586 genes (part 4 of 20).

reaction | equation | compartment | EC | gene rule | PMID
MAR06183 | HCO3- [cytosol] + prostaglandin D1 [extracellular] + S-glutathionyl-ethacrynic acid [cytosol] => HCO3- [extracellular] + prostaglandin D1 [cytosol] + S-glutathionyl-ethacrynic acid [extracellular] | several | - | SLCO1B1 | 14579113, 11076396 Closed in the default model.
MAR06231 | GSH [cytosol] + HCO3- [cytosol] + prostaglandin D2 [extracellular] => GSH [extracellular] + HCO3- [extracellular] + prostaglandin D2 [cytosol] | several | - | SLCO2A1 | 11076394, 11076396, 14579113 Closed in the default model.
MAR01331 | prostaglandin D2 [cytosol] <=> prostaglandin D2 [endoplasmic reticulum] | several | - | - | -
MAR06232 | GSH [cytosol] + HCO3- [cytosol] + prostaglandin D3 [extracellular] => GSH [extracellular] + HCO3- [extracellular] + prostaglandin D3 [cytosol] | several | - | SLCO2A1 | 11076394, 11076396, 14579113 Closed in the default model.
MAR06267 | prostaglandin D3 [cytosol] => prostaglandin D3 [extracellular] | several | - | SLC22A10 | 12883891, 12856180, 11023036, 1554704, 18021224, 4553030, 793184, 8725559, 8781017, 12739169 Closed in the default model.
MAR06187 | glutathionyl-leukotriene C4 [cytosol] + HCO3- [cytosol] + prostaglandin D3 [extracellular] => glutathionyl-leukotriene C4 [extracellular] + HCO3- [extracellular] + prostaglandin D3 [cytosol] | several | - | SLCO1B1 | 14579113, 11076396 Closed in the default model.
MAR06188 | HCO3- [cytosol] + prostaglandin D3 [extracellular] + S-glutathionyl-2-4-dinitrobenzene [cytosol] => HCO3- [extracellular] + prostaglandin D3 [cytosol] + S-glutathionyl-2-4-dinitrobenzene [extracellular] | several | - | SLCO1B1 | 14579113, 11076396 Closed in the default model.
MAR06189 | HCO3- [cytosol] + prostaglandin D3 [extracellular] + S-glutathionyl-ethacrynic acid [cytosol] => HCO3- [extracellular] + prostaglandin D3 [cytosol] + S-glutathionyl-ethacrynic acid [extracellular] | several | - | SLCO1B1 | 14579113, 11076396 Closed in the default model.
MAR06233 | GSH [cytosol] + HCO3- [cytosol] + prostaglandin E1 [extracellular] => GSH [extracellular] + HCO3- [extracellular] + prostaglandin E1 [cytosol] | several | - | SLCO2A1 | 11076394, 11076396, 14579113 Closed in the default model.
MAR08934 | ATP [cytosol] + H2O [cytosol] + prostaglandin E1 [cytosol] => ADP [cytosol] + H+ [cytosol] + Pi [cytosol] + prostaglandin E1 [extracellular] | several | - | ABCC4 | - Closed in the default model.
MAR06190 | glutathionyl-leukotriene C4 [cytosol] + HCO3- [cytosol] + prostaglandin E1 [extracellular] => glutathionyl-leukotriene C4 [extracellular] + HCO3- [extracellular] + prostaglandin E1 [cytosol] | several | - | SLCO1B1 | 14579113, 11076396 Closed in the default model.
MAR06191 | HCO3- [cytosol] + prostaglandin E1 [extracellular] + S-glutathionyl-2-4-dinitrobenzene [cytosol] => HCO3- [extracellular] + prostaglandin E1 [cytosol] + S-glutathionyl-2-4-dinitrobenzene [extracellular] | several | - | SLCO1B1 | 14579113, 11076396 Closed in the default model.
MAR06192 | HCO3- [cytosol] + prostaglandin E1 [extracellular] + S-glutathionyl-ethacrynic acid [cytosol] => HCO3- [extracellular] + prostaglandin E1 [cytosol] + S-glutathionyl-ethacrynic acid [extracellular] | several | - | SLCO1B1 | 14579113, 11076396 Closed in the default model.
MAR06268 | prostaglandin E1 [extracellular] => prostaglandin E1 [cytosol] | several | - | SLCO2A1 or SLCO3A1 | 12883891, 12856180, 11023036, 1554704, 18021224, 4553030, 793184, 8725559, 8781017, 12739169
MAR08933 | HCO3- [cytosol] + prostaglandin E1 [extracellular] => HCO3- [extracellular] + prostaglandin E1 [cytosol] | several | - | SLCO2A1 | - Closed in the default model.
MAR06235 | GSH [cytosol] + HCO3- [cytosol] + prostaglandin F1alpha [extracellular] => GSH [extracellular] + HCO3- [extracellular] + prostaglandin F1alpha [cytosol] | several | - | SLCO2A1 | 11076394, 11076396, 14579113 Closed in the default model.
MAR06270 | prostaglandin F1alpha [cytosol] <=> prostaglandin F1alpha [extracellular] | several | - | SLC22A10 | 12883891, 12856180, 11023036, 1554704, 18021224, 4553030, 793184, 8725559, 8781017, 12739169
MAR06196 | glutathionyl-leukotriene C4 [cytosol] + HCO3- [cytosol] + prostaglandin F1alpha [extracellular] => glutathionyl-leukotriene C4 [extracellular] + HCO3- [extracellular] + prostaglandin F1alpha [cytosol] | several | - | SLCO1B1 | 14579113, 11076396 Closed in the default model.
MAR06197 | HCO3- [cytosol] + prostaglandin F1alpha [extracellular] + S-glutathionyl-2-4-dinitrobenzene [cytosol] => HCO3- [extracellular] + prostaglandin F1alpha [cytosol] + S-glutathionyl-2-4-dinitrobenzene [extracellular] | several | - | SLCO1B1 | 14579113, 11076396 Closed in the default model.
MAR06198 | HCO3- [cytosol] + prostaglandin F1alpha [extracellular] + S-glutathionyl-ethacrynic acid [cytosol] => HCO3- [extracellular] + prostaglandin F1alpha [cytosol] + S-glutathionyl-ethacrynic acid [extracellular] | several | - | SLCO1B1 | 14579113, 11076396 Closed in the default model.
MAR06237 | GSH [cytosol] + HCO3- [cytosol] + prostaglandin F2beta [extracellular] => GSH [extracellular] + HCO3- [extracellular] + prostaglandin F2beta [cytosol] | several | - | SLCO2A1 | 11076394, 11076396, 14579113 Closed in the default model.
MAR06271 | prostaglandin F2beta [cytosol] => prostaglandin F2beta [extracellular] | several | - | SLC22A10 | 12883891, 12856180, 11023036, 1554704, 18021224, 4553030, 793184, 8725559, 8781017, 12739169 Closed in the default model.
MAR06202 | glutathionyl-leukotriene C4 [cytosol] + HCO3- [cytosol] + prostaglandin F2beta [extracellular] => glutathionyl-leukotriene C4 [extracellular] + HCO3- [extracellular] + prostaglandin F2beta [cytosol] | several | - | SLCO1B1 | 14579113, 11076396 Closed in the default model.
MAR06203 | HCO3- [cytosol] + prostaglandin F2beta [extracellular] + S-glutathionyl-2-4-dinitrobenzene [cytosol] => HCO3- [extracellular] + prostaglandin F2beta [cytosol] + S-glutathionyl-2-4-dinitrobenzene [extracellular] | several | - | SLCO1B1 | 14579113, 11076396 Closed in the default model.
MAR06204 | HCO3- [cytosol] + prostaglandin F2beta [extracellular] + S-glutathionyl-ethacrynic acid [cytosol] => HCO3- [extracellular] + prostaglandin F2beta [cytosol] + S-glutathionyl-ethacrynic acid [extracellular] | several | - | SLCO1B1 | 14579113, 11076396 Closed in the default model.
MAR06238 | GSH [cytosol] + HCO3- [cytosol] + prostaglandin G2 [extracellular] => GSH [extracellular] + HCO3- [extracellular] + prostaglandin G2 [cytosol] | several | - | SLCO2A1 | 11076394, 11076396, 14579113 Closed in the default model.
MAR06272 | prostaglandin G2 [cytosol] => prostaglandin G2 [extracellular] | several | - | SLC22A10 | 12883891, 12856180, 11023036, 1554704, 18021224, 4553030, 793184, 8725559, 8781017, 12739169 Closed in the default model.
MAR06205 | glutathionyl-leukotriene C4 [cytosol] + HCO3- [cytosol] + prostaglandin G2 [extracellular] => glutathionyl-leukotriene C4 [extracellular] + HCO3- [extracellular] + prostaglandin G2 [cytosol] | several | - | SLCO1B1 | 14579113, 11076396 Closed in the default model.
MAR01306 | prostaglandin G2 [cytosol] => prostaglandin G2 [endoplasmic reticulum] | several | - | - | - Closed in the default model.
MAR06206 | HCO3- [cytosol] + prostaglandin G2 [extracellular] + S-glutathionyl-2-4-dinitrobenzene [cytosol] => HCO3- [extracellular] + prostaglandin G2 [cytosol] + S-glutathionyl-2-4-dinitrobenzene [extracellular] | several | - | SLCO1B1 | 14579113, 11076396 Closed in the default model.
MAR06207 | HCO3- [cytosol] + prostaglandin G2 [extracellular] + S-glutathionyl-ethacrynic acid [cytosol] => HCO3- [extracellular] + prostaglandin G2 [cytosol] + S-glutathionyl-ethacrynic acid [extracellular] | several | - | SLCO1B1 | 14579113, 11076396 Closed in the default model.
MAR06239 | GSH [cytosol] + HCO3- [cytosol] + prostaglandin H2 [extracellular] => GSH [extracellular] + HCO3- [extracellular] + prostaglandin H2 [cytosol] | several | - | SLCO2A1 | 11076394, 11076396, 14579113 Closed in the default model.
MAR06273 | prostaglandin H2 [cytosol] => prostaglandin H2 [extracellular] | several | - | SLC22A10 | 12883891, 12856180, 11023036, 1554704, 18021224, 4553030, 793184, 8725559, 8781017, 12739169 Closed in the default model.
MAR06208 | glutathionyl-leukotriene C4 [cytosol] + HCO3- [cytosol] + prostaglandin H2 [extracellular] => glutathionyl-leukotriene C4 [extracellular] + HCO3- [extracellular] + prostaglandin H2 [cytosol] | several | - | SLCO1B1 | 14579113, 11076396 Closed in the default model.
MAR01311 | prostaglandin H2 [cytosol] => prostaglandin H2 [endoplasmic reticulum] | several | - | - | - Closed in the default model.
MAR06209 | HCO3- [cytosol] + prostaglandin H2 [extracellular] + S-glutathionyl-2-4-dinitrobenzene [cytosol] => HCO3- [extracellular] + prostaglandin H2 [cytosol] + S-glutathionyl-2-4-dinitrobenzene [extracellular] | several | - | SLCO1B1 | 14579113, 11076396 Closed in the default model.
MAR06210 | HCO3- [cytosol] + prostaglandin H2 [extracellular] + S-glutathionyl-ethacrynic acid [cytosol] => HCO3- [extracellular] + prostaglandin H2 [cytosol] + S-glutathionyl-ethacrynic acid [extracellular] | several | - | SLCO1B1 | 14579113, 11076396 Closed in the default model.
MAR08936 | HCO3- [cytosol] + prostaglandin H2 [extracellular] => HCO3- [extracellular] + prostaglandin H2 [cytosol] | several | - | SLCO2A1 | - Closed in the default model.
MAR06240 | GSH [cytosol] + HCO3- [cytosol] + prostaglandin I2 [extracellular] => GSH [extracellular] + HCO3- [extracellular] + prostaglandin I2 [cytosol] | several | - | SLCO2A1 | 11076394, 11076396, 14579113 Closed in the default model.
MAR06274 | prostaglandin I2 [cytosol] => prostaglandin I2 [extracellular] | several | - | SLC22A10 | 12883891, 12856180, 11023036, 1554704, 18021224, 4553030, 793184, 8725559, 8781017, 12739169 Closed in the default model.
MAR06211 | glutathionyl-leukotriene C4 [cytosol] + HCO3- [cytosol] + prostaglandin I2 [extracellular] => glutathionyl-leukotriene C4 [extracellular] + HCO3- [extracellular] + prostaglandin I2 [cytosol] | several | - | SLCO1B1 | 14579113, 11076396 Closed in the default model.
MAR01309 | prostaglandin I2 [cytosol] => prostaglandin I2 [endoplasmic reticulum] | several | - | - | - Closed in the default model.
Formation of Prostaglandin I2 | prostaglandin I2 => 15-Keto-Prostaglandin F2A | cytosol | - | - | 21962087 Closed in the default model.
MAR06212 | HCO3- [cytosol] + prostaglandin I2 [extracellular] + S-glutathionyl-2-4-dinitrobenzene [cytosol] => HCO3- [extracellular] + prostaglandin I2 [cytosol] + S-glutathionyl-2-4-dinitrobenzene [extracellular] | several | - | SLCO1B1 | 14579113, 11076396 Closed in the default model.
MAR06213 | HCO3- [cytosol] + prostaglandin I2 [extracellular] + S-glutathionyl-ethacrynic acid [cytosol] => HCO3- [extracellular] + prostaglandin I2 [cytosol] + S-glutathionyl-ethacrynic acid [extracellular] | several | - | SLCO1B1 | 14579113, 11076396 Closed in the default model.
MAR08937 | HCO3- [cytosol] + prostaglandin I2 [extracellular] => HCO3- [extracellular] + prostaglandin I2 [cytosol] | several | - | - | - Closed in the default model.
MAR04940 | GSH [cytosol] + Pi [mitochondria] => GSH [mitochondria] + Pi [cytosol] | several | - | SLC25A10 | 15845418, 16600197, 9639574
MAR09014 | GSH [cytosol] => GSH [peroxisome] | several | - | - | -
MAR01035 | GSH [cytosol] <=> GSH [endoplasmic reticulum] | several | - | - | -
Utilized Transport | GSH [cytosol] => GSH [extracellular] | several | 1.8.1.9 | - | 15845416 Closed in the default model.
Resistance-Nodulation-Cell Division (Rnd) Tcdb:2.A.60.1.2 | GSH [cytosol] + HCO3- [cytosol] + 10-HETE [extracellular] => 10-HETE [cytosol] + GSH [extracellular] + HCO3- [extracellular] | several | - | SLCO2A1 | 11076394, 11076396, 14579113 Closed in the default model.
Organic Anion Transporter 5 Utilized Transport | 10-HETE [extracellular] <=> 10-HETE [cytosol] | several | - | SLC22A10 | 11023036, 12739169, 12856180, 12883891, 1554704, 18021224, 4553030, 793184, 8725559, 8781017
Transport of W-Hydroxyl Arachidonic Acid, Active Transport | 10-HETE [cytosol] + ATP [cytosol] + H2O [cytosol] => ADP [cytosol] + H+ [cytosol] + Pi [cytosol] + 10-HETE [extracellular] | several | - | - | 24653705, 9831619, 5555776, 23104810 Closed in the default model.
Resistance-Nodulation-Cell Division (Rnd) Tcdb:2.A.60.1.5 | glutathionyl-leukotriene C4 [cytosol] + HCO3- [cytosol] + 10-HETE [extracellular] => 10-HETE [cytosol] + glutathionyl-leukotriene C4 [extracellular] + HCO3- [extracellular] | several | - | SLCO1B1 | 11076396, 14579113 Closed in the default model.
Transport of W-Hydroxyl Arachidonic Acid, Diffusion | 10-HETE [cytosol] => 10-HETE [extracellular] | several | - | - | - Closed in the default model.
Resistance-Nodulation-Cell Division (Rnd) Tcdb:2.A.60.1.5 | HCO3- [cytosol] + S-glutathionyl-2-4-dinitrobenzene [cytosol] + 10-HETE [extracellular] => 10-HETE [cytosol] + HCO3- [extracellular] + S-glutathionyl-2-4-dinitrobenzene [extracellular] | several | - | SLCO1B1 | 11076396, 14579113 Closed in the default model.
Resistance-Nodulation-Cell Division (Rnd) Tcdb:2.A.60.1.5 | HCO3- [cytosol] + S-glutathionyl-ethacrynic acid [cytosol] + 10-HETE [extracellular] => 10-HETE [cytosol] + HCO3- [extracellular] + S-glutathionyl-ethacrynic acid [extracellular] | several | - | SLCO1B1 | 11076396, 14579113 Closed in the default model.
MAR05443 | ATP [cytosol] + glutathionyl-leukotriene C4 [cytosol] + H2O [cytosol] => ADP [cytosol] + glutathionyl-leukotriene C4 [extracellular] + H+ [cytosol] + Pi [cytosol] | several | - | ABCC5 | -
MAR06108 | bilirubin [extracellular] + glutathionyl-leukotriene C4 [cytosol] + HCO3- [cytosol] => bilirubin [cytosol] + glutathionyl-leukotriene C4 [extracellular] + HCO3- [extracellular] | several | - | SLCO1A2 and SLCO1B3 | 14579113, 11076396 Closed in the default model.
MAR06123 | arachidonate [extracellular] + glutathionyl-leukotriene C4 [cytosol] + HCO3- [cytosol] => arachidonate [cytosol] + glutathionyl-leukotriene C4 [extracellular] + HCO3- [extracellular] | several | - | SLCO1B1 | 14579113, 11076396 Closed in the default model.
MAR06130 | estrone 3-sulfate [extracellular] + glutathionyl-leukotriene C4 [cytosol] + HCO3- [cytosol] => estrone 3-sulfate [cytosol] + glutathionyl-leukotriene C4 [extracellular] + HCO3- [extracellular] | several | - | SLCO1B1 | 14579113, 11076396 Closed in the default model.
MAR07944 | estrone 3-sulfate [cytosol] => estrone 3-sulfate [endoplasmic reticulum] | several | - | - | - Closed in the default model.
Estrone-Sulphate Transport by ABCa11 | ATP [cytosol] + estrone 3-sulfate [cytosol] + H2O [cytosol] => ADP [cytosol] + estrone 3-sulfate [extracellular] + H+ [cytosol] + Pi [cytosol] | several | - | ABCC11 | - Closed in the default model.
MAR06129 | estrone 3-sulfate [extracellular] + HCO3- [cytosol] => estrone 3-sulfate [cytosol] + HCO3- [extracellular] | several | - | SLCO1A2 or SLCO4A1 or SLCO1B3 or SLCO1B1 or SLCO2B1 or SLCO1C1 or SLCO3A1 | - Closed in the default model.
MAR06131 | estrone 3-sulfate [extracellular] + HCO3- [cytosol] + S-glutathionyl-2-4-dinitrobenzene [cytosol] => estrone 3-sulfate [cytosol] + HCO3- [extracellular] + S-glutathionyl-2-4-dinitrobenzene [extracellular] | several | - | SLCO1B1 | 14579113, 11076396 Closed in the default model.
MAR06132 | estrone 3-sulfate [extracellular] + HCO3- [cytosol] + S-glutathionyl-ethacrynic acid [cytosol] => estrone 3-sulfate [cytosol] + HCO3- [extracellular] + S-glutathionyl-ethacrynic acid [extracellular] | several | - | SLCO1B1 | 14579113, 11076396 Closed in the default model.
MAR06248 | estrone 3-sulfate [extracellular] => estrone 3-sulfate [cytosol] | several | - | SLCO2B1 | 12883891, 12856180, 11023036, 1554704, 18021224, 4553030, 793184, 8725559, 8781017, 12739169
MAR07946 | estrone 3-sulfate [extracellular] + 2 Na+ [extracellular] => estrone 3-sulfate [cytosol] + 2 Na+ [cytosol] | several | - | SLC10A1 or SLC10A2 | - Closed in the default model.
Estrone-Sulphate Transport by ABCa8 | ATP [cytosol] + estrone 3-sulfate [extracellular] + H2O [cytosol] => ADP [cytosol] + estrone 3-sulfate [cytosol] + H+ [cytosol] + Pi [cytosol] | several | - | ABCA8 | - Closed in the default model.
MAR06184 | glutathionyl-leukotriene C4 [cytosol] + HCO3- [cytosol] + prostaglandin D2 [extracellular] => glutathionyl-leukotriene C4 [extracellular] + HCO3- [extracellular] + prostaglandin D2 [cytosol] | several | - | SLCO1B1 | 14579113, 11076396 Closed in the default model.
MAR06199 | glutathionyl-leukotriene C4 [cytosol] + HCO3- [cytosol] + prostaglandin F2alpha [extracellular] => glutathionyl-leukotriene C4 [extracellular] + HCO3- [extracellular] + prostaglandin F2alpha [cytosol] | several | - | SLCO1B1 | 14579113, 11076396 Closed in the default model.
Resistance-Nodulation-Cell Division (Rnd) Tcdb:2.A.60.1.14 | glutathionyl-leukotriene C4 [cytosol] + HCO3- [cytosol] + Chenodeoxycholate [extracellular] => glutathionyl-leukotriene C4 [extracellular] + HCO3- [extracellular] + Chenodeoxycholate [cytosol] | several | - | SLCO1A2 | 11076394, 11076396, 14579113 Closed in the default model.
ATP-Binding Cassette (ABC) Tcdb:3.A.1.208.2 | ATP [cytosol] + H2O [cytosol] + Chenodeoxycholate [cytosol] => ADP [cytosol] + H+ [cytosol] + Pi [cytosol] + Chenodeoxycholate [extracellular] | several | - | ABCC2 | 14716480, 15209530, 15297262
Glycoside-Pentoside-Hexuronide (Gph):Cation Symporter Tcdb:2.A.28.1.1 | 2 Na+ [extracellular] + Chenodeoxycholate [extracellular] => 2 Na+ [cytosol] + Chenodeoxycholate [cytosol] | several | - | SLC10A1 | 11076396, 11819755, 17404808, 6384004
Facilitated Diffusion | Chenodeoxycholate [cytosol] => Chenodeoxycholate [endoplasmic reticulum] | several | - | - | 15975683 Closed in the default model.
Formation of Sulfochenodeoxycholate | PAPS + Chenodeoxycholate => H+ + PAP + sulfochenodeoxycholate | cytosol | - | SULT2A1 | 19131563, 16949895 Closed in the default model.
Resistance-Nodulation-Cell Division (Rnd) Tcdb:2.A.60.1.14 | HCO3- [cytosol] + S-glutathionyl-2-4-dinitrobenzene [cytosol] + Chenodeoxycholate [extracellular] => HCO3- [extracellular] + S-glutathionyl-2-4-dinitrobenzene [extracellular] + Chenodeoxycholate [cytosol] | several | - | SLCO1A2 | 11076394, 11076396, 14579113 Closed in the default model.
Resistance-Nodulation-Cell Division (Rnd) Tcdb:2.A.60.1.14 | HCO3- [cytosol] + S-glutathionyl-ethacrynic acid [cytosol] + Chenodeoxycholate [extracellular] => HCO3- [extracellular] + S-glutathionyl-ethacrynic acid [extracellular] + Chenodeoxycholate [cytosol] | several | - | SLCO1A2 | 11076394, 11076396, 14579113 Closed in the default model.
MAR04862 | Pi [mitochondria] + succinate [cytosol] => Pi [cytosol] + succinate [mitochondria] | several | - | SLC25A10 | 14598172, 10585886, 4424886, 4441366, 5099217, 8329439
MAR06987 | succinate [cytosol] <=> succinate [peroxisome] | several | - | - | -
MAR04865 | malate [cytosol] + Pi [mitochondria] => malate [mitochondria] + Pi [cytosol] | several | - | SLC25A10 | 14598172, 10585886, 4424886, 4441366, 5099217, 8329439
Transport of L-Malate | malate [extracellular] <=> malate [cytosol] | several | - | - | -
Transport of Kynurenic Acid | AKG [cytosol] + 4-hydroxy-2-quinolinecarboxylic acid [extracellular] => 4-hydroxy-2-quinolinecarboxylic acid [cytosol] + AKG [extracellular] | several | - | SLC22A8 or SLC22A6 | - Closed in the default model.
Transport of Kynurenic Acid | 4-hydroxy-2-quinolinecarboxylic acid [extracellular] <=> 4-hydroxy-2-quinolinecarboxylic acid [cytosol] | several | - | - | -
Transport by Oat1/Oat3 into Extracellular Space | AKG [cytosol] + 5-hydroxytryptophol [extracellular] <=> 5-hydroxytryptophol [cytosol] + AKG [extracellular] | several | - | SLC22A8 or SLC22A6 | 14737013
Transport of L-2-Aminoadipate | L-2-aminoadipate [extracellular] <=> L-2-aminoadipate [cytosol] | several | - | - | -
MAR05292 | acetate [cytosol] <=> acetate [mitochondria] | several | - | SLC16A12 or SLC16A9 or SLC16A13 | 11004451, 911815
MAR09679 | acetate [peroxisome] <=> acetate [cytosol] | several | - | - | -
MAR08496 | acetate [cytosol] <=> acetate [Golgi apparatus] | several | - | SLC16A12 or SLC16A9 or SLC16A13 | -
Acetate Mitochondrial Transport via Proton Symport | acetate [cytosol] + H+ [cytosol] => acetate [mitochondria] + H+ [mitochondria] | several | 2.1.1.4 | - | 10198029, 15755952 Closed in the default model.
MAR04977 | acetoacetate [cytosol] + H+ [cytosol] => acetoacetate [mitochondria] + H+ [mitochondria] | several | - | SLC16A1 | 12739169, 18305372
Acetoacetate Intracellular Transport Unknown Mechanism | acetoacetate [cytosol] <=> acetoacetate [peroxisome] | several | 2.3.1.16 | - | -
Pyruvate Transport by Smct1 | Na+ [extracellular] + pyruvate [extracellular] => Na+ [cytosol] + pyruvate [cytosol] | several | - | SLC5A8 | - Closed in the default model.
MAR05016 | (R)-3-hydroxybutanoate [cytosol] + H+ [cytosol] => (R)-3-hydroxybutanoate [mitochondria] + H+ [mitochondria] | several | - | SLC16A1 | 12739169, 18305372
MAR05015 | (R)-3-hydroxybutanoate [mitochondria] + H+ [inner mitochondria] => (R)-3-hydroxybutanoate [cytosol] + H+ [mitochondria] | several | - | - | - Closed in the default model.
Folate Transport by OATP | folate [extracellular] + HCO3- [cytosol] => folate [cytosol] + HCO3- [extracellular] | several | - | SLCO1A2 or SLCO1B1 | - Closed in the default model.
MAR07685 | hydroxide [extracellular] + THF [cytosol] <=> hydroxide [cytosol] + THF [extracellular] | several | - | SLC19A1 | 9602167
MAR07686 | hydroxide [cytosol] + thiamin-P [extracellular] <=> hydroxide [extracellular] + thiamin-P [cytosol] | several | - | SLC19A1 | 9602167
MAR07687 | 3 hydroxide [extracellular] + thiamin-PPP [cytosol] => 3 hydroxide [cytosol] + thiamin-PPP [extracellular] | several | - | SLC19A1 | 9602167
Hydroxyprogesterone Transport, Antiport | 20alpha-hydroxy-4-pregnen-3-one [extracellular] + hydroxide [cytosol] <=> 20alpha-hydroxy-4-pregnen-3-one [cytosol] + hydroxide [extracellular] | several | - | SLC19A1 | 17687501
MAR07977 | 20alpha-hydroxy-4-pregnen-3-one [cytosol] => 20alpha-hydroxy-4-pregnen-3-one [extracellular] | several | - | - | - Closed in the default model.
Hydroxyprogesterone Transport, Active | 20alpha-hydroxy-4-pregnen-3-one [extracellular] + ATP [cytosol] + H2O [cytosol] + Na+ [extracellular] => 20alpha-hydroxy-4-pregnen-3-one [cytosol] + ADP [cytosol] + H+ [cytosol] + Na+ [cytosol] + Pi [cytosol] | several | - | - | 14980004 Closed in the default model.
Transport of Trans-4-Coumarate, Extracellular | 4-coumarate [cytosol] + hydroxide [extracellular] <=> hydroxide [cytosol] + 4-coumarate [extracellular] | several | - | SLC22A11 | 21538853, 17229912
Transport by Rfc into Extracellular Space | hydroxide [cytosol] + 5,10-methylene-THF [extracellular] <=> 5,10-methylene-THF [cytosol] + hydroxide [extracellular] | several | - | SLC19A1 | 12852262
MAR03950 | 5,10-methylene-THF [cytosol] <=> 5,10-methylene-THF [mitochondria] | several | - | - | -
Transport by ABCa11 into Extracellular Space | 5,10-methylene-THF [cytosol] + ATP [cytosol] + H2O [cytosol] => ADP [cytosol] + H+ [cytosol] + Pi [cytosol] + 5,10-methylene-THF [extracellular] | several | - | ABCB4 or ABCC2 or ABCC1 or ABCC5 or ABCG2 or ABCC11 or ABCC4 | 21568705 Closed in the default model.
Transport by Pcet into Extracellular Space | H+ [extracellular] + 5,10-methylene-THF [extracellular] => 5,10-methylene-THF [cytosol] + H+ [cytosol] | several | - | SLC46A1 | 24653705, 23609145 Closed in the default model.
Transport by Folr into Extracellular Space | 5,10-methylene-THF [extracellular] => 5,10-methylene-THF [cytosol] | several | 3.6.3.44 | FOLR1 or FOLR3 or FOLR2 | 21568705 Closed in the default model.
Thiamine Monophosphate Transport in via Anion Antiport | H2O [cytosol] + thiamin-P [extracellular] <=> H2O [extracellular] + thiamin-P [cytosol] | several | - | SLC19A1 | 10542220, 14770311
Thiamine Monophosphate Transport, Mitochondrial | H2O [mitochondria] + thiamin-P [cytosol] => H2O [cytosol] + thiamin-P [mitochondria] | several | - | - | 12014993, 9755848 Closed in the default model.
Tetrahydrofolate Transport via Anion Antiport | H2O [cytosol] + THF [extracellular] <=> H2O [extracellular] + THF [cytosol] | several | - | SLC19A1 | 11375437, 14770311
MAR03952 | THF [cytosol] => THF [mitochondria] | several | - | - | - Closed in the default model.
MAR08134 | THF [cytosol] <=> THF [lysosome] | several | - | - | -
MAR06524 | chloride [extracellular] + Na+ [extracellular] => chloride [cytosol] + Na+ [cytosol] | several | - | SLC12A3 | - Closed in the default model.
MAR06525 | chloride [extracellular] + HCO3- [cytosol] => chloride [cytosol] + HCO3- [extracellular] | several | - | SLC4A1 or CELSR3 or SLC26A4 or SLC26A3 or SLC4A9 or SLC4A3 or SLC4A2 | - Closed in the default model.
MAR06526 | 2 chloride [extracellular] + Na+ [extracellular] + NH4+ [extracellular] => 2 chloride [cytosol] + Na+ [cytosol] + NH4+ [cytosol] | several | - | SLC12A2 or SLC12A1 | -
MAR06527 | chloride [extracellular] + NH4+ [extracellular] => chloride [cytosol] + NH4+ [cytosol] | several | - | SLC12A7 or SLC12A4 or SLC12A6 | - Closed in the default model.
MAR06532 | 2 chloride [extracellular] + HCO3- [cytosol] => 2 chloride [cytosol] + HCO3- [extracellular] | several | - | SLC4A8 or SLC4A10 or SLC26A6 | - Closed in the default model.
MAR06534 | chloride [extracellular] + 2 HCO3- [cytosol] => chloride [cytosol] + 2 HCO3- [extracellular] | several | - | SLC26A8 or SLC26A7 or SLC26A2 or SLC26A9 | - Closed in the default model.
MAR08671 | chloride [extracellular] + 2 iodide [cytosol] => chloride [cytosol] + 2 iodide [extracellular] | several | - | SLC26A4 | -
MAR06989 | iodide [extracellular] + Na+ [extracellular] => iodide [cytosol] + Na+ [cytosol] | several | - | SLC5A5 | -
MAR07739 | iodide [cytosol] => iodide [extracellular] | several | - | SLC5A8 | - Closed in the default model.
MAR08924 | iodide [extracellular] + 2 Na+ [extracellular] => iodide [cytosol] + 2 Na+ [cytosol] | several | - | SLC5A5 | -
MAR06990 | iodide [cytosol] <=> iodide [endoplasmic reticulum] | several | - | - | -
MAR09591 | alanine [extracellular] + chloride [extracellular] + 2 Na+ [extracellular] => alanine [cytosol] + chloride [cytosol] + 2 Na+ [cytosol] | several | - | SLC6A9 or SLC6A14 | - Closed in the default model.
MAR05458 | alanine [cytosol] + glycine [extracellular] <=> alanine [extracellular] + glycine [cytosol] | several | - | SLC7A5 or SLC7A10 or SLC3A2 | 14770309, 14770310
MAR05077 | alanine [extracellular] => alanine [cytosol] | several | - | (SLC7A8 and SLC3A2) or SLC7A2 or SLC7A5 or SLC36A1 or SLC7A10 or SLC7A1 or SLC43A1 or SLC7A7 or SLC7A3 or SLC43A2 | 12930836, 16288981, 911815, 10049700, 10574970, 11389679, 11557028, 11564694, 12824232, 14574404 Closed in the default model.
MAR05473 | alanine [cytosol] + glutamine [extracellular] <=> alanine [extracellular] + glutamine [cytosol] | several | - | SLC7A5 or SLC7A10 or SLC3A2 | 14770309, 14770310
MAR05305 | alanine [extracellular] + Na+ [extracellular] => alanine [cytosol] + Na+ [cytosol] | several | - | SLC7A2 or SLC6A15 or SLC1A5 or SLC38A1 or SLC1A4 or SLC38A2 or SLC38A4 or SLC7A1 or SLC7A3 or SLC6A19 or SLC6A14 | 12845534, 10823827, 11452978, 15632147 Closed in the default model.
MAR05474 | alanine [cytosol] + serine [extracellular] <=> alanine [extracellular] + serine [cytosol] | several | - | SLC7A5 | 14770309, 14770310
MAR05307 | alanine [extracellular] + H+ [cytosol] + 2 Na+ [extracellular] => alanine [cytosol] + H+ [extracellular] + 2 Na+ [cytosol] | several | - | SLC38A5 or SLC38A3 | - Closed in the default model.
MAR05475 | alanine [cytosol] + methionine [extracellular] <=> alanine [extracellular] + methionine [cytosol] | several | - | SLC7A5 | 14770309, 14770310
MAR05476 | alanine [cytosol] + tryptophan [extracellular] <=> alanine [extracellular] + tryptophan [cytosol] | several | - | SLC7A5 | 14770309, 14770310
MAR05477 | alanine [cytosol] + phenylalanine [extracellular] <=> alanine [extracellular] + phenylalanine [cytosol] | several | - | SLC7A5 | 14770309, 14770310
MAR05478 | alanine [cytosol] + tyrosine [extracellular] <=> alanine [extracellular] + tyrosine [cytosol] | several | - | SLC7A5 | 14770309, 14770310
MAR05479 | alanine [cytosol] + cysteine [extracellular] <=> alanine [extracellular] + cysteine [cytosol] | several | - | SLC7A5 | 14770309, 14770310
MAR05480 | alanine [cytosol] + leucine [extracellular] <=> alanine [extracellular] + leucine [cytosol] | several | - | SLC7A5 | 14770309, 14770310
MAR05481 | alanine [cytosol] + proline [extracellular] <=> alanine [extracellular] + proline [cytosol] | several | - | SLC7A5 | 14770309, 14770310
MAR05482 | alanine [cytosol] + asparagine [extracellular] <=> alanine [extracellular] + asparagine [cytosol] | several | - | SLC7A5 | 14770309, 14770310
MAR05483 | alanine [cytosol] + valine [extracellular] <=> alanine [extracellular] + valine [cytosol] | several | - | SLC7A5 | 14770309, 14770310
MAR05484 | alanine [cytosol] + threonine [extracellular] <=> alanine [extracellular] + threonine [cytosol] | several | - | SLC7A5 | 14770309, 14770310
MAR05485 | alanine [cytosol] + homoserine [extracellular] <=> alanine [extracellular] + homoserine [cytosol] | several | - | SLC7A5 | 14770309, 14770310
MAR05486 | alanine [cytosol] + isoleucine [extracellular] <=> alanine [extracellular] + isoleucine [cytosol] | several | - | SLC7A5 | 14770309, 14770310
MAR05602 | alanine [extracellular] + glycine [cytosol] + Na+ [extracellular] => alanine [cytosol] + glycine [extracellular] + Na+ [cytosol] | several | - | SLC7A6 or SLC7A5 | 14770309, 14770310
MAR05587 | alanine [cytosol] + glycine [extracellular] + Na+ [extracellular] => alanine [extracellular] + glycine [cytosol] + Na+ [cytosol] | several | - | SLC7A6 or SLC7A5 | 14770309, 14770310
MAR05603 | alanine [extracellular] + glutamine [cytosol] + Na+ [extracellular] => alanine [cytosol] + glutamine [extracellular] + Na+ [cytosol] | several | - | SLC7A6 or SLC1A5 | 14770309, 14770310
MAR05618 | alanine [cytosol] + glutamine [extracellular] + Na+ [extracellular] => alanine [extracellular] + glutamine [cytosol] + Na+ [cytosol] | several | - | SLC7A6 or SLC1A5 | 14770309, 14770310
MAR05604 | alanine [extracellular] + Na+ [extracellular] + serine [cytosol] => alanine [cytosol] + Na+ [cytosol] + serine [extracellular] | several | - | SLC7A6 or SLC1A5 or SLC1A4 | 14770309, 14770310
MAR05633 | alanine [cytosol] + Na+ [extracellular] + serine [extracellular] => alanine [extracellular] + Na+ [cytosol] + serine [cytosol] | several | - | SLC7A6 or SLC1A5 or SLC1A4 | 14770309, 14770310
MAR05605 | alanine [extracellular] + methionine [cytosol] + Na+ [extracellular] => alanine [cytosol] + methionine [extracellular] + Na+ [cytosol] | several | - | SLC7A6 or SLC7A5 | 14770309, 14770310
MAR05648 | alanine [cytosol] + methionine [extracellular] + Na+ [extracellular] => alanine [extracellular] + methionine [cytosol] + Na+ [cytosol] | several | - | SLC7A6 or SLC7A5 | 14770309, 14770310
MAR05606 | alanine [extracellular] + Na+ [extracellular] + tryptophan [cytosol] => alanine [cytosol] + Na+ [cytosol] + tryptophan [extracellular] | several | - | SLC7A6 or SLC7A5 | 14770309, 14770310
MAR05663 | alanine [cytosol] + Na+ [extracellular] + tryptophan [extracellular] => alanine [extracellular] + Na+ [cytosol] + tryptophan [cytosol] | several | - | SLC7A6 or SLC7A5 | 14770309, 14770310
MAR05607 | alanine [extracellular] + Na+ [extracellular] + phenylalanine [cytosol] => alanine [cytosol] + Na+ [cytosol] + phenylalanine [extracellular] | several | - | SLC7A6 or SLC7A5 | 14770309, 14770310
MAR05678 | alanine [cytosol] + Na+ [extracellular] + phenylalanine [extracellular] => alanine [extracellular] + Na+ [cytosol] + phenylalanine [cytosol] | several | - | SLC7A6 | 14770309, 14770310
MAR05608 | alanine [extracellular] + Na+ [extracellular] + tyrosine [cytosol] => alanine [cytosol] + Na+ [cytosol] + tyrosine [extracellular] | several | - | SLC7A6 or SLC7A5 | 14770309, 14770310
MAR05693 | alanine [cytosol] + Na+ [extracellular] + tyrosine [extracellular] => alanine [extracellular] + Na+ [cytosol] + tyrosine [cytosol] | several | - | SLC7A6 | 14770309, 14770310
MAR05609 | alanine [extracellular] + cysteine [cytosol] + Na+ [extracellular] => alanine [cytosol] + cysteine [extracellular] + Na+ [cytosol] | several | - | SLC7A6 or SLC1A5 or SLC1A4 | 14770309, 14770310
MAR05708 | alanine [cytosol] + cysteine [extracellular] + Na+ [extracellular] => alanine [extracellular] + cysteine [cytosol] + Na+ [cytosol] | several | - | SLC7A6 or SLC1A5 or SLC1A4 | 14770309, 14770310
MAR05610 | alanine [extracellular] + leucine [cytosol] + Na+ [extracellular] => alanine [cytosol] + leucine [extracellular] + Na+ [cytosol] | several | - | SLC7A6 or SLC7A5 | 14770309, 14770310
MAR05723 | alanine [cytosol] + leucine [extracellular] + Na+ [extracellular] => alanine [extracellular] + leucine [cytosol] + Na+ [cytosol] | several | - | SLC7A6 | 14770309, 14770310
MAR05611 | alanine [extracellular] + Na+ [extracellular] + proline [cytosol] => alanine [cytosol] + Na+ [cytosol] + proline [extracellular] | several | - | SLC7A6 or SLC7A5 | 14770309, 14770310
MAR05738 | alanine [cytosol] + Na+ [extracellular] + proline [extracellular] => alanine [extracellular] + Na+ [cytosol] + proline [cytosol] | several | - | SLC7A6 | 14770309, 14770310
MAR05612 | alanine [extracellular] + asparagine [cytosol] + Na+ [extracellular] => alanine [cytosol] + asparagine [extracellular] + Na+ [cytosol] | several | - | SLC7A6 or SLC1A5 | 14770309, 14770310
MAR05753 | alanine [cytosol] + asparagine [extracellular] + Na+ [extracellular] => alanine [extracellular] + asparagine [cytosol] + Na+ [cytosol] | several | - | SLC7A6 or SLC1A5 | 14770309, 14770310
MAR05613 | alanine [extracellular] + Na+ [extracellular] + valine [cytosol] => alanine [cytosol] + Na+ [cytosol] + valine [extracellular] | several | - | SLC7A6 or SLC7A5 | 14770309, 14770310
MAR05768 | alanine [cytosol] + Na+ [extracellular] + valine [extracellular] => alanine [extracellular] + Na+ [cytosol] + valine [cytosol] | several | - | SLC7A6 | 14770309, 14770310
MAR05614 | alanine [extracellular] + Na+ [extracellular] + threonine [cytosol] => alanine [cytosol] + Na+ [cytosol] + threonine [extracellular] | several | - | SLC7A6 or SLC1A5 or SLC1A4 | 14770309, 14770310
MAR05783 | alanine [cytosol] + Na+ [extracellular] + threonine [extracellular] => alanine [extracellular] + Na+ [cytosol] + threonine [cytosol] | several | - | SLC7A6 or SLC1A5 or SLC1A4 | 14770309, 14770310
MAR05615 | alanine [extracellular] + homoserine [cytosol] + Na+ [extracellular] => alanine [cytosol] + homoserine [extracellular] + Na+ [cytosol] | several | - | SLC7A6 or SLC7A5 | 14770309, 14770310
MAR05798 | alanine [cytosol] + homoserine [extracellular] + Na+ [extracellular] => alanine [extracellular] + homoserine [cytosol] + Na+ [cytosol] | several | - | SLC7A6 | 14770309, 14770310
MAR05616 | alanine [extracellular] + isoleucine [cytosol] + Na+ [extracellular] => alanine [cytosol] + isoleucine [extracellular] + Na+ [cytosol] | several | - | SLC7A6 or SLC7A5 | 14770309, 14770310
MAR05813 | alanine [cytosol] + isoleucine [extracellular] + Na+ [extracellular] => alanine [extracellular] + isoleucine [cytosol] + Na+ [cytosol] | several | - | SLC7A6 | 14770309, 14770310
MAR05832 | alanine [extracellular] + lysine [cytosol] + Na+ [extracellular] => alanine [cytosol] + lysine [extracellular] + Na+ [cytosol] | several | - | SLC7A6 | 14770309, 14770310
MAR05908 | alanine [cytosol] + lysine [extracellular] => alanine [extracellular] + lysine [cytosol] | several | - | SLC7A9 and SLC7A6 and SLC3A1 | 14770309, 14770310 Closed in the default model.
MAR05833 | alanine [extracellular] + arginine [cytosol] + Na+ [extracellular] => alanine [cytosol] + arginine [extracellular] + Na+ [cytosol] | several | - | SLC7A6 | 14770309, 14770310
MAR05924 | alanine [cytosol] + arginine [extracellular] => alanine [extracellular] + arginine [cytosol] | several | - | SLC7A9 and SLC7A6 and SLC3A1 | 14770309, 14770310 Closed in the default model.
MAR05834 | alanine [extracellular] + Na+ [extracellular] + ornithine [cytosol] => alanine [cytosol] + Na+ [cytosol] + ornithine [extracellular] | several | - | SLC7A6 | 14770309, 14770310
MAR05940 | alanine [cytosol] + ornithine [extracellular] => alanine [extracellular] + ornithine [cytosol] | several | - | SLC7A9 and SLC7A6 and SLC3A1 | 14770309, 14770310 Closed in the default model.
MAR05835 | alanine [extracellular] + histidine [cytosol] + Na+ [extracellular] => alanine [cytosol] + histidine [extracellular] + Na+ [cytosol] | several | - | SLC7A6 | 14770309, 14770310
MAR05956 | alanine [cytosol] + histidine [extracellular] => alanine [extracellular] + histidine [cytosol] | several | - | SLC7A9 and SLC7A6 and SLC3A1 | 14770309, 14770310 Closed in the default model.
MAR05836 | alanine [extracellular] + citrulline [cytosol] + Na+ [extracellular] => alanine [cytosol] + citrulline [extracellular] + Na+ [cytosol] | several | - | SLC7A6 | 14770309, 14770310
MAR05972 | alanine [cytosol] + citrulline [extracellular] => alanine [extracellular] + citrulline [cytosol] | several | - | SLC7A9 and SLC7A6 and SLC3A1 | 14770309, 14770310 Closed in the default model.
MAR06372 | alanine [extracellular] + H+ [extracellular] => alanine [cytosol] + H+ [cytosol] | several | - | SLC36A1 or SLC36A4 or SLC36A3 or SLC36A2 | 12748860
MAR05113 | alanine [cytosol] => alanine [mitochondria] | several | - | SFXN1 | 30442778
MAR04790 | alanine [cytosol] => alanine [peroxisome] | several | - | - | - Closed in the default model.

Subsystem: Transport reactions